Phosphatidylethanolamine Biosynthesis PE(18:0/22:6(5Z,7Z,10Z,13Z,16Z,19Z)-OH(4)) (SMP0127266, PW128885)

Organism: Homo sapiens
Category: Metabolite Pathway / Metabolic

Description:
Phosphatidylethanolamines (PE) are a class of phospholipids that incorporate a phosphoric acid headgroup into a diacylglycerol backbone. They are the second most abundant phospholipid in eukaryotic cell membranes, and contrary to phosphatidylcholine, it is concentrated with phosphatidylserine in the cell membrane's inner leaflet. In Homo sapiens, there exist two phosphatidylethanolamine biosynthesis pathways. In the visualization, all enzymes that are dark green in colour are membrane-localized. The first pathway synthesizes phosphatidylethanolamine from ethanolamine via the Kennedy pathway. First, the cytosol-localized enzyme choline/ethanolamine kinase catalyzes the conversion of choline into phosphocholine. Second, choline-phosphate cytidylyltransferase, localized to the endoplasmic reticulum membrane, catalyzes the conversion of phosphocholine to CDP-choline. Last, choline/ethanolaminephosphotransferase catalyzes phosphatidylcholine biosynthesis from CDP-choline. It requires either magnesium or manganese ions as cofactors. Phosphatidylethanolamine is also synthesized from phosphatidylserine at the mitochondrial inner membrane by phosphatidylserine decarboxylase. Phosphatidylserine, itself, is synthesized using a base-exchange reaction with phosphatidylcholine. This reaction is catalyzed by phosphatidylserine synthase which is located in the endoplasmic reticulum membrane.

Reactions among these elements:
1. Ethanolamine + Adenosine triphosphate => O-Phosphoethanolamine + Adenosine diphosphate + Hydrogen Ion; catalyst: Choline/ethanolamine kinase (CHKA)
2. Cytidine triphosphate + O-Phosphoethanolamine => Pyrophosphate + CDP-ethanolamine; catalyst: Ethanolamine-phosphate cytidylyltransferase (PCYT2)

Proteins:
Choline/ethanolamine kinase (CHKB, Q9Y259); Ethanolamine-phosphate cytidylyltransferase (PCYT2, Q99447); PhosphatidylSerine SYnthase; Choline/EthanolaminePhosphoTransferase

Genes in the diagram:
CHKA, PTDSS1, PISD, CEPT1

Metabolites:
Adenosine diphosphate; Adenosine triphosphate; Carbon dioxide; CDP-ethanolamine; Choline; Cytidine monophosphate; Cytidine triphosphate; Ethanolamine; Hydrogen Ion; L-Serine; O-Phosphoethanolamine; Phosphatidylcholine; Pyrophosphate

References:
PMID 22791820, PMID 10893425, PMID 19915674, PMID 1618328, PMID 16554811, PMID 15489334, PMID 9083101, PMID 14702039